One subsystem of modelKMX_Hemoglobin (edkerk/pcSecYeastSpecies), a genome-scale metabolic model of an organism or community that the file does not name: 21465 reactions and 269 genes (part 92 of 97).
The model file names no subsystems; reactions are grouped by the subsystem or pathway that their identifiers have in BiGG, VMH, KEGG or MetaCyc, so a group may be only a fragment of its pathway.

19705. symport: H+, pyridoxal [e]=>[c]
   H+ [extracellular] + pyridoxine [extracellular] => H+ [cytoplasm] + pyridoxine [cytoplasm]
   Genes: KLMA_20490

19706. antiport: H+ vs pyridoxine [e]<=>[c]
   H+ [cytoplasm] + pyridoxine [extracellular] => H+ [extracellular] + pyridoxine [cytoplasm]
   Genes: KLMA_80071

19707. antiport: H+ vs pyridoxine [e]<=>[c]
   H+ [cytoplasm] + pyridoxine [extracellular] => H+ [extracellular] + pyridoxine [cytoplasm]
   Genes: KLMA_40096

19708. antiport: H+ vs pyridoxine [e]<=>[c]
   H+ [cytoplasm] + pyridoxine [extracellular] => H+ [extracellular] + pyridoxine [cytoplasm]
   Genes: KLMA_20544

19709. symport: H+, pyruvate [c]<=>[m]
   H+ [cytoplasm] + pyruvate [cytoplasm] => H+ [mitochondrion] + pyruvate [mitochondrion]
   Genes: KLMA_60370

19710. symport: H+, pyruvate [c]<=>[m]
   H+ [mitochondrion] + pyruvate [mitochondrion] => H+ [cytoplasm] + pyruvate [cytoplasm]
   Genes: KLMA_60370

19711. symport: H+, pyruvate [e]<=>[c]
   H+ [cytoplasm] + pyruvate [cytoplasm] => H+ [extracellular] + pyruvate [extracellular]
   Genes: KLMA_20258

19712. symport: H+, pyruvate [e]<=>[c]
   H+ [extracellular] + pyruvate [extracellular] => H+ [cytoplasm] + pyruvate [cytoplasm]
   Genes: KLMA_20258

19713. symport: H+, pyruvate [e]<=>[c]
   H+ [cytoplasm] + pyruvate [cytoplasm] => H+ [extracellular] + pyruvate [extracellular]
   Genes: KLMA_60073

19714. symport: H+, pyruvate [e]<=>[c]
   H+ [extracellular] + pyruvate [extracellular] => H+ [cytoplasm] + pyruvate [cytoplasm]
   Genes: KLMA_60073

19715. symport: H+, pyruvate [e]<=>[c]
   H+ [cytoplasm] + pyruvate [cytoplasm] => H+ [extracellular] + pyruvate [extracellular]
   Genes: KLMA_10295

19716. symport: H+, pyruvate [e]<=>[c]
   H+ [extracellular] + pyruvate [extracellular] => H+ [cytoplasm] + pyruvate [cytoplasm]
   Genes: KLMA_10295

19717. symport: H+, pyruvate [e]<=>[c]
   H+ [cytoplasm] + pyruvate [cytoplasm] => H+ [extracellular] + pyruvate [extracellular]
   Genes: KLMA_30310

19718. symport: H+, pyruvate [e]<=>[c]
   H+ [extracellular] + pyruvate [extracellular] => H+ [cytoplasm] + pyruvate [cytoplasm]
   Genes: KLMA_30310

19719. symport: H+, pyruvate [e]<=>[c]
   H+ [cytoplasm] + pyruvate [cytoplasm] => H+ [extracellular] + pyruvate [extracellular]
   Genes: KLMA_70459

19720. symport: H+, pyruvate [e]<=>[c]
   H+ [extracellular] + pyruvate [extracellular] => H+ [cytoplasm] + pyruvate [cytoplasm]
   Genes: KLMA_70459

19721. diffusion: pyruvate [e]<=>[c]
   pyruvate [cytoplasm] => pyruvate [extracellular]
   Genes: KLMA_20691

19722. diffusion: pyruvate [e]<=>[c]
   pyruvate [extracellular] => pyruvate [cytoplasm]
   Genes: KLMA_20691

19723. diffusion: pyruvate [e]<=>[c]
   pyruvate [cytoplasm] => pyruvate [extracellular]
   Genes: KLMA_60040

19724. diffusion: pyruvate [e]<=>[c]
   pyruvate [extracellular] => pyruvate [cytoplasm]
   Genes: KLMA_60040

19725. diffusion: pyruvate [e]<=>[c]
   pyruvate [cytoplasm] => pyruvate [extracellular]
   Genes: KLMA_20459

19726. diffusion: pyruvate [e]<=>[c]
   pyruvate [extracellular] => pyruvate [cytoplasm]
   Genes: KLMA_20459

19727. diffusion: pyruvate [e]<=>[c]
   pyruvate [cytoplasm] => pyruvate [extracellular]
   Genes: KLMA_80367

19728. diffusion: pyruvate [e]<=>[c]
   pyruvate [extracellular] => pyruvate [cytoplasm]
   Genes: KLMA_80367

19729. diffusion: pyruvate [e]<=>[c]
   pyruvate [cytoplasm] => pyruvate [extracellular]
   Genes: KLMA_50592

19730. diffusion: pyruvate [e]<=>[c]
   pyruvate [extracellular] => pyruvate [cytoplasm]
   Genes: KLMA_50592

19731. diffusion: pyruvate [e]<=>[c]
   pyruvate [cytoplasm] => pyruvate [extracellular]
   Genes: KLMA_10712

19732. diffusion: pyruvate [e]<=>[c]
   pyruvate [extracellular] => pyruvate [cytoplasm]
   Genes: KLMA_10712

19733. diffusion: pyruvate [e]<=>[c]
   pyruvate [cytoplasm] => pyruvate [extracellular]
   Genes: KLMA_50274

19734. diffusion: pyruvate [e]<=>[c]
   pyruvate [extracellular] => pyruvate [cytoplasm]
   Genes: KLMA_50274

19735. symport: H+, ribitol [e]<=>[c]
   H+ [extracellular] + ribitol [extracellular] => H+ [cytoplasm] + ribitol [cytoplasm]
   Genes: KLMA_50362

19736. symport: H+, ribitol [e]<=>[c]
   H+ [cytoplasm] + ribitol [cytoplasm] => H+ [extracellular] + ribitol [extracellular]
   Genes: KLMA_50362

19737. symport: H+, ribitol [e]<=>[c]
   H+ [extracellular] + ribitol [extracellular] => H+ [cytoplasm] + ribitol [cytoplasm]
   Genes: KLMA_20402

19738. symport: H+, ribitol [e]<=>[c]
   H+ [cytoplasm] + ribitol [cytoplasm] => H+ [extracellular] + ribitol [extracellular]
   Genes: KLMA_20402

19739. symport: H+, ribitol [e]<=>[c]
   H+ [extracellular] + ribitol [extracellular] => H+ [cytoplasm] + ribitol [cytoplasm]
   Genes: KLMA_20580

19740. symport: H+, ribitol [e]<=>[c]
   H+ [cytoplasm] + ribitol [cytoplasm] => H+ [extracellular] + ribitol [extracellular]
   Genes: KLMA_20580

19741. symport: H+, ribitol [e]<=>[c]
   H+ [extracellular] + ribitol [extracellular] => H+ [cytoplasm] + ribitol [cytoplasm]
   Genes: KLMA_70050

19742. symport: H+, ribitol [e]<=>[c]
   H+ [cytoplasm] + ribitol [cytoplasm] => H+ [extracellular] + ribitol [extracellular]
   Genes: KLMA_70050

19743. symport: H+, ribitol [e]<=>[c]
   H+ [extracellular] + ribitol [extracellular] => H+ [cytoplasm] + ribitol [cytoplasm]
   Genes: KLMA_20830

19744. symport: H+, ribitol [e]<=>[c]
   H+ [cytoplasm] + ribitol [cytoplasm] => H+ [extracellular] + ribitol [extracellular]
   Genes: KLMA_20830

19745. symport: H+, ribitol [e]<=>[c]
   H+ [extracellular] + ribitol [extracellular] => H+ [cytoplasm] + ribitol [cytoplasm]
   Genes: KLMA_30010

19746. symport: H+, ribitol [e]<=>[c]
   H+ [cytoplasm] + ribitol [cytoplasm] => H+ [extracellular] + ribitol [extracellular]
   Genes: KLMA_30010

19747. symport: H+, ribitol [e]<=>[c]
   H+ [extracellular] + ribitol [extracellular] => H+ [cytoplasm] + ribitol [cytoplasm]
   Genes: KLMA_30728

19748. symport: H+, ribitol [e]<=>[c]
   H+ [cytoplasm] + ribitol [cytoplasm] => H+ [extracellular] + ribitol [extracellular]
   Genes: KLMA_30728

19749. symport: H+, ribitol [e]<=>[c]
   H+ [extracellular] + ribitol [extracellular] => H+ [cytoplasm] + ribitol [cytoplasm]
   Genes: KLMA_80005

19750. symport: H+, ribitol [e]<=>[c]
   H+ [cytoplasm] + ribitol [cytoplasm] => H+ [extracellular] + ribitol [extracellular]
   Genes: KLMA_80005

19751. symport: H+, ribitol [e]<=>[c]
   H+ [extracellular] + ribitol [extracellular] => H+ [cytoplasm] + ribitol [cytoplasm]
   Genes: KLMA_20638

19752. symport: H+, ribitol [e]<=>[c]
   H+ [cytoplasm] + ribitol [cytoplasm] => H+ [extracellular] + ribitol [extracellular]
   Genes: KLMA_20638

19753. symport: H+, ribitol [e]<=>[c]
   H+ [extracellular] + ribitol [extracellular] => H+ [cytoplasm] + ribitol [cytoplasm]
   Genes: KLMA_50363

19754. symport: H+, ribitol [e]<=>[c]
   H+ [cytoplasm] + ribitol [cytoplasm] => H+ [extracellular] + ribitol [extracellular]
   Genes: KLMA_50363

19755. symport: H+, ribitol [e]<=>[c]
   H+ [extracellular] + ribitol [extracellular] => H+ [cytoplasm] + ribitol [cytoplasm]
   Genes: KLMA_10545

19756. symport: H+, ribitol [e]<=>[c]
   H+ [cytoplasm] + ribitol [cytoplasm] => H+ [extracellular] + ribitol [extracellular]
   Genes: KLMA_10545

19757. symport: H+, ribitol [e]<=>[c]
   H+ [extracellular] + ribitol [extracellular] => H+ [cytoplasm] + ribitol [cytoplasm]
   Genes: KLMA_50364

19758. symport: H+, ribitol [e]<=>[c]
   H+ [cytoplasm] + ribitol [cytoplasm] => H+ [extracellular] + ribitol [extracellular]
   Genes: KLMA_50364

19759. symport: H+, ribitol [e]<=>[c]
   H+ [extracellular] + ribitol [extracellular] => H+ [cytoplasm] + ribitol [cytoplasm]
   Genes: KLMA_60507

19760. symport: H+, ribitol [e]<=>[c]
   H+ [cytoplasm] + ribitol [cytoplasm] => H+ [extracellular] + ribitol [extracellular]
   Genes: KLMA_60507

19761. symport: H+, ribitol [e]<=>[c]
   H+ [extracellular] + ribitol [extracellular] => H+ [cytoplasm] + ribitol [cytoplasm]
   Genes: KLMA_30607

19762. symport: H+, ribitol [e]<=>[c]
   H+ [cytoplasm] + ribitol [cytoplasm] => H+ [extracellular] + ribitol [extracellular]
   Genes: KLMA_30607

19763. symport: H+, ribitol [e]<=>[c]
   H+ [extracellular] + ribitol [extracellular] => H+ [cytoplasm] + ribitol [cytoplasm]
   Genes: KLMA_60180

19764. symport: H+, ribitol [e]<=>[c]
   H+ [cytoplasm] + ribitol [cytoplasm] => H+ [extracellular] + ribitol [extracellular]
   Genes: KLMA_60180

19765. symport: H+, ribitol [e]<=>[c]
   H+ [extracellular] + ribitol [extracellular] => H+ [cytoplasm] + ribitol [cytoplasm]
   Genes: KLMA_70145

19766. symport: H+, ribitol [e]<=>[c]
   H+ [cytoplasm] + ribitol [cytoplasm] => H+ [extracellular] + ribitol [extracellular]
   Genes: KLMA_70145

19767. symport: H+, ribitol [e]<=>[c]
   H+ [extracellular] + ribitol [extracellular] => H+ [cytoplasm] + ribitol [cytoplasm]
   Genes: KLMA_80101

19768. symport: H+, ribitol [e]<=>[c]
   H+ [cytoplasm] + ribitol [cytoplasm] => H+ [extracellular] + ribitol [extracellular]
   Genes: KLMA_80101

19769. symport: H+, ribitol [e]<=>[c]
   H+ [extracellular] + ribitol [extracellular] => H+ [cytoplasm] + ribitol [cytoplasm]
   Genes: KLMA_10546

19770. symport: H+, ribitol [e]<=>[c]
   H+ [cytoplasm] + ribitol [cytoplasm] => H+ [extracellular] + ribitol [extracellular]
   Genes: KLMA_10546

19771. symport: H+, ribitol [e]<=>[c]
   H+ [extracellular] + ribitol [extracellular] => H+ [cytoplasm] + ribitol [cytoplasm]
   Genes: KLMA_10547

19772. symport: H+, ribitol [e]<=>[c]
   H+ [cytoplasm] + ribitol [cytoplasm] => H+ [extracellular] + ribitol [extracellular]
   Genes: KLMA_10547

19773. symport: H+, ribitol [e]<=>[c]
   H+ [extracellular] + ribitol [extracellular] => H+ [cytoplasm] + ribitol [cytoplasm]
   Genes: KLMA_50032

19774. symport: H+, ribitol [e]<=>[c]
   H+ [cytoplasm] + ribitol [cytoplasm] => H+ [extracellular] + ribitol [extracellular]
   Genes: KLMA_50032

19775. symport: H+, ribitol [e]<=>[c]
   H+ [extracellular] + ribitol [extracellular] => H+ [cytoplasm] + ribitol [cytoplasm]
   Genes: KLMA_80389

19776. symport: H+, ribitol [e]<=>[c]
   H+ [cytoplasm] + ribitol [cytoplasm] => H+ [extracellular] + ribitol [extracellular]
   Genes: KLMA_80389

19777. symport: H+, ribitol [e]<=>[c]
   H+ [extracellular] + ribitol [extracellular] => H+ [cytoplasm] + ribitol [cytoplasm]
   Genes: KLMA_70003

19778. symport: H+, ribitol [e]<=>[c]
   H+ [cytoplasm] + ribitol [cytoplasm] => H+ [extracellular] + ribitol [extracellular]
   Genes: KLMA_70003

19779. symport: H+, ribitol [e]<=>[c]
   H+ [extracellular] + ribitol [extracellular] => H+ [cytoplasm] + ribitol [cytoplasm]
   Genes: KLMA_80273

19780. symport: H+, ribitol [e]<=>[c]
   H+ [cytoplasm] + ribitol [cytoplasm] => H+ [extracellular] + ribitol [extracellular]
   Genes: KLMA_80273

19781. symport: H+, ribitol [e]<=>[c]
   H+ [extracellular] + ribitol [extracellular] => H+ [cytoplasm] + ribitol [cytoplasm]
   Genes: KLMA_50360

19782. symport: H+, ribitol [e]<=>[c]
   H+ [cytoplasm] + ribitol [cytoplasm] => H+ [extracellular] + ribitol [extracellular]
   Genes: KLMA_50360

19783. symport: H+, ribitol [e]<=>[c]
   H+ [extracellular] + ribitol [extracellular] => H+ [cytoplasm] + ribitol [cytoplasm]
   Genes: KLMA_50361

19784. symport: H+, ribitol [e]<=>[c]
   H+ [cytoplasm] + ribitol [cytoplasm] => H+ [extracellular] + ribitol [extracellular]
   Genes: KLMA_50361

19785. symport: H+, sucrose [e]<=>[c]
   sucrose [extracellular] + H+ [extracellular] => H+ [cytoplasm] + sucrose [cytoplasm]
   Genes: KLMA_50362

19786. symport: H+, sucrose [e]<=>[c]
   H+ [cytoplasm] + sucrose [cytoplasm] => sucrose [extracellular] + H+ [extracellular]
   Genes: KLMA_50362

19787. symport: H+, sucrose [e]<=>[c]
   sucrose [extracellular] + H+ [extracellular] => H+ [cytoplasm] + sucrose [cytoplasm]
   Genes: KLMA_20580

19788. symport: H+, sucrose [e]<=>[c]
   H+ [cytoplasm] + sucrose [cytoplasm] => sucrose [extracellular] + H+ [extracellular]
   Genes: KLMA_20580

19789. symport: H+, sucrose [e]<=>[c]
   sucrose [extracellular] + H+ [extracellular] => H+ [cytoplasm] + sucrose [cytoplasm]
   Genes: KLMA_20638

19790. symport: H+, sucrose [e]<=>[c]
   H+ [cytoplasm] + sucrose [cytoplasm] => sucrose [extracellular] + H+ [extracellular]
   Genes: KLMA_20638

19791. symport: H+, sucrose [e]<=>[c]
   sucrose [extracellular] + H+ [extracellular] => H+ [cytoplasm] + sucrose [cytoplasm]
   Genes: KLMA_50363

19792. symport: H+, sucrose [e]<=>[c]
   H+ [cytoplasm] + sucrose [cytoplasm] => sucrose [extracellular] + H+ [extracellular]
   Genes: KLMA_50363

19793. symport: H+, sucrose [e]<=>[c]
   sucrose [extracellular] + H+ [extracellular] => H+ [cytoplasm] + sucrose [cytoplasm]
   Genes: KLMA_50364

19794. symport: H+, sucrose [e]<=>[c]
   H+ [cytoplasm] + sucrose [cytoplasm] => sucrose [extracellular] + H+ [extracellular]
   Genes: KLMA_50364

19795. symport: H+, sucrose [e]<=>[c]
   sucrose [extracellular] + H+ [extracellular] => H+ [cytoplasm] + sucrose [cytoplasm]
   Genes: KLMA_60507

19796. symport: H+, sucrose [e]<=>[c]
   H+ [cytoplasm] + sucrose [cytoplasm] => sucrose [extracellular] + H+ [extracellular]
   Genes: KLMA_60507

19797. symport: H+, sucrose [e]<=>[c]
   sucrose [extracellular] + H+ [extracellular] => H+ [cytoplasm] + sucrose [cytoplasm]
   Genes: KLMA_80101

19798. symport: H+, sucrose [e]<=>[c]
   H+ [cytoplasm] + sucrose [cytoplasm] => sucrose [extracellular] + H+ [extracellular]
   Genes: KLMA_80101

19799. symport: H+, sucrose [e]<=>[c]
   sucrose [extracellular] + H+ [extracellular] => H+ [cytoplasm] + sucrose [cytoplasm]
   Genes: KLMA_10545

19800. symport: H+, sucrose [e]<=>[c]
   H+ [cytoplasm] + sucrose [cytoplasm] => sucrose [extracellular] + H+ [extracellular]
   Genes: KLMA_10545

19801. symport: H+, sucrose [e]<=>[c]
   sucrose [extracellular] + H+ [extracellular] => H+ [cytoplasm] + sucrose [cytoplasm]
   Genes: KLMA_10546

19802. symport: H+, sucrose [e]<=>[c]
   H+ [cytoplasm] + sucrose [cytoplasm] => sucrose [extracellular] + H+ [extracellular]
   Genes: KLMA_10546

19803. symport: H+, sucrose [e]<=>[c]
   sucrose [extracellular] + H+ [extracellular] => H+ [cytoplasm] + sucrose [cytoplasm]
   Genes: KLMA_10547

19804. symport: H+, sucrose [e]<=>[c]
   H+ [cytoplasm] + sucrose [cytoplasm] => sucrose [extracellular] + H+ [extracellular]
   Genes: KLMA_10547

19805. symport: H+, sucrose [e]<=>[c]
   sucrose [extracellular] + H+ [extracellular] => H+ [cytoplasm] + sucrose [cytoplasm]
   Genes: KLMA_50032

19806. symport: H+, sucrose [e]<=>[c]
   H+ [cytoplasm] + sucrose [cytoplasm] => sucrose [extracellular] + H+ [extracellular]
   Genes: KLMA_50032

19807. symport: H+, sucrose [e]<=>[c]
   sucrose [extracellular] + H+ [extracellular] => H+ [cytoplasm] + sucrose [cytoplasm]
   Genes: KLMA_80389

19808. symport: H+, sucrose [e]<=>[c]
   H+ [cytoplasm] + sucrose [cytoplasm] => sucrose [extracellular] + H+ [extracellular]
   Genes: KLMA_80389

19809. symport: H+, sucrose [e]<=>[c]
   sucrose [extracellular] + H+ [extracellular] => H+ [cytoplasm] + sucrose [cytoplasm]
   Genes: KLMA_70003

19810. symport: H+, sucrose [e]<=>[c]
   H+ [cytoplasm] + sucrose [cytoplasm] => sucrose [extracellular] + H+ [extracellular]
   Genes: KLMA_70003

19811. symport: H+, sucrose [e]<=>[c]
   sucrose [extracellular] + H+ [extracellular] => H+ [cytoplasm] + sucrose [cytoplasm]
   Genes: KLMA_80273

19812. symport: H+, sucrose [e]<=>[c]
   H+ [cytoplasm] + sucrose [cytoplasm] => sucrose [extracellular] + H+ [extracellular]
   Genes: KLMA_80273

19813. symport: H+, sucrose [e]<=>[c]
   sucrose [extracellular] + H+ [extracellular] => H+ [cytoplasm] + sucrose [cytoplasm]
   Genes: KLMA_50360

19814. symport: H+, sucrose [e]<=>[c]
   H+ [cytoplasm] + sucrose [cytoplasm] => sucrose [extracellular] + H+ [extracellular]
   Genes: KLMA_50360

19815. symport: H+, sucrose [e]<=>[c]
   sucrose [extracellular] + H+ [extracellular] => H+ [cytoplasm] + sucrose [cytoplasm]
   Genes: KLMA_50361

19816. symport: H+, sucrose [e]<=>[c]
   H+ [cytoplasm] + sucrose [cytoplasm] => sucrose [extracellular] + H+ [extracellular]
   Genes: KLMA_50361

19817. symport: H+, trehalose [e]<=>[c]
   H+ [extracellular] + trehalose [extracellular] => H+ [cytoplasm] + trehalose [cytoplasm]
   Genes: KLMA_20580

19818. symport: H+, trehalose [e]<=>[c]
   H+ [cytoplasm] + trehalose [cytoplasm] => H+ [extracellular] + trehalose [extracellular]
   Genes: KLMA_20580

19819. symport: H+, trehalose [e]<=>[c]
   H+ [extracellular] + trehalose [extracellular] => H+ [cytoplasm] + trehalose [cytoplasm]
   Genes: KLMA_20638

19820. symport: H+, trehalose [e]<=>[c]
   H+ [cytoplasm] + trehalose [cytoplasm] => H+ [extracellular] + trehalose [extracellular]
   Genes: KLMA_20638

19821. symport: H+, trehalose [e]<=>[c]
   H+ [extracellular] + trehalose [extracellular] => H+ [cytoplasm] + trehalose [cytoplasm]
   Genes: KLMA_50363

19822. symport: H+, trehalose [e]<=>[c]
   H+ [cytoplasm] + trehalose [cytoplasm] => H+ [extracellular] + trehalose [extracellular]
   Genes: KLMA_50363

19823. symport: H+, trehalose [e]<=>[c]
   H+ [extracellular] + trehalose [extracellular] => H+ [cytoplasm] + trehalose [cytoplasm]
   Genes: KLMA_50364

19824. symport: H+, trehalose [e]<=>[c]
   H+ [cytoplasm] + trehalose [cytoplasm] => H+ [extracellular] + trehalose [extracellular]
   Genes: KLMA_50364

19825. symport: H+, trehalose [e]<=>[c]
   H+ [extracellular] + trehalose [extracellular] => H+ [cytoplasm] + trehalose [cytoplasm]
   Genes: KLMA_60507

19826. symport: H+, trehalose [e]<=>[c]
   H+ [cytoplasm] + trehalose [cytoplasm] => H+ [extracellular] + trehalose [extracellular]
   Genes: KLMA_60507

19827. symport: H+, trehalose [e]<=>[c]
   H+ [extracellular] + trehalose [extracellular] => H+ [cytoplasm] + trehalose [cytoplasm]
   Genes: KLMA_80101

19828. symport: H+, trehalose [e]<=>[c]
   H+ [cytoplasm] + trehalose [cytoplasm] => H+ [extracellular] + trehalose [extracellular]
   Genes: KLMA_80101

19829. symport: H+, trehalose [e]<=>[c]
   H+ [extracellular] + trehalose [extracellular] => H+ [cytoplasm] + trehalose [cytoplasm]
   Genes: KLMA_10545

19830. symport: H+, trehalose [e]<=>[c]
   H+ [cytoplasm] + trehalose [cytoplasm] => H+ [extracellular] + trehalose [extracellular]
   Genes: KLMA_10545

19831. symport: H+, trehalose [e]<=>[c]
   H+ [extracellular] + trehalose [extracellular] => H+ [cytoplasm] + trehalose [cytoplasm]
   Genes: KLMA_10546

19832. symport: H+, trehalose [e]<=>[c]
   H+ [cytoplasm] + trehalose [cytoplasm] => H+ [extracellular] + trehalose [extracellular]
   Genes: KLMA_10546

19833. symport: H+, trehalose [e]<=>[c]
   H+ [extracellular] + trehalose [extracellular] => H+ [cytoplasm] + trehalose [cytoplasm]
   Genes: KLMA_10547

19834. symport: H+, trehalose [e]<=>[c]
   H+ [cytoplasm] + trehalose [cytoplasm] => H+ [extracellular] + trehalose [extracellular]
   Genes: KLMA_10547

19835. symport: H+, trehalose [e]<=>[c]
   H+ [extracellular] + trehalose [extracellular] => H+ [cytoplasm] + trehalose [cytoplasm]
   Genes: KLMA_50032

19836. symport: H+, trehalose [e]<=>[c]
   H+ [cytoplasm] + trehalose [cytoplasm] => H+ [extracellular] + trehalose [extracellular]
   Genes: KLMA_50032

19837. symport: H+, trehalose [e]<=>[c]
   H+ [extracellular] + trehalose [extracellular] => H+ [cytoplasm] + trehalose [cytoplasm]
   Genes: KLMA_80389

19838. symport: H+, trehalose [e]<=>[c]
   H+ [cytoplasm] + trehalose [cytoplasm] => H+ [extracellular] + trehalose [extracellular]
   Genes: KLMA_80389

19839. symport: H+, trehalose [e]<=>[c]
   H+ [extracellular] + trehalose [extracellular] => H+ [cytoplasm] + trehalose [cytoplasm]
   Genes: KLMA_70003

19840. symport: H+, trehalose [e]<=>[c]
   H+ [cytoplasm] + trehalose [cytoplasm] => H+ [extracellular] + trehalose [extracellular]
   Genes: KLMA_70003

19841. symport: H+, trehalose [e]<=>[c]
   H+ [extracellular] + trehalose [extracellular] => H+ [cytoplasm] + trehalose [cytoplasm]
   Genes: KLMA_50360

19842. symport: H+, trehalose [e]<=>[c]
   H+ [cytoplasm] + trehalose [cytoplasm] => H+ [extracellular] + trehalose [extracellular]
   Genes: KLMA_50360

19843. symport: H+, trehalose [e]<=>[c]
   H+ [extracellular] + trehalose [extracellular] => H+ [cytoplasm] + trehalose [cytoplasm]
   Genes: KLMA_50361

19844. symport: H+, trehalose [e]<=>[c]
   H+ [cytoplasm] + trehalose [cytoplasm] => H+ [extracellular] + trehalose [extracellular]
   Genes: KLMA_50361

19845. symport: H+, trehalose [e]<=>[c]
   H+ [extracellular] + trehalose [extracellular] => H+ [cytoplasm] + trehalose [cytoplasm]
   Genes: KLMA_50362

19846. symport: H+, trehalose [e]<=>[c]
   H+ [cytoplasm] + trehalose [cytoplasm] => H+ [extracellular] + trehalose [extracellular]
   Genes: KLMA_50362

19847. symport: H+, xylitol [e]<=>[c]
   H+ [extracellular] + xylitol [extracellular] => H+ [cytoplasm] + xylitol [cytoplasm]
   Genes: KLMA_50362

19848. symport: H+, xylitol [e]<=>[c]
   H+ [cytoplasm] + xylitol [cytoplasm] => H+ [extracellular] + xylitol [extracellular]
   Genes: KLMA_50362

19849. symport: H+, xylitol [e]<=>[c]
   H+ [extracellular] + xylitol [extracellular] => H+ [cytoplasm] + xylitol [cytoplasm]
   Genes: KLMA_20402

19850. symport: H+, xylitol [e]<=>[c]
   H+ [cytoplasm] + xylitol [cytoplasm] => H+ [extracellular] + xylitol [extracellular]
   Genes: KLMA_20402

19851. symport: H+, xylitol [e]<=>[c]
   H+ [extracellular] + xylitol [extracellular] => H+ [cytoplasm] + xylitol [cytoplasm]
   Genes: KLMA_20580

19852. symport: H+, xylitol [e]<=>[c]
   H+ [cytoplasm] + xylitol [cytoplasm] => H+ [extracellular] + xylitol [extracellular]
   Genes: KLMA_20580

19853. symport: H+, xylitol [e]<=>[c]
   H+ [extracellular] + xylitol [extracellular] => H+ [cytoplasm] + xylitol [cytoplasm]
   Genes: KLMA_70050

19854. symport: H+, xylitol [e]<=>[c]
   H+ [cytoplasm] + xylitol [cytoplasm] => H+ [extracellular] + xylitol [extracellular]
   Genes: KLMA_70050

19855. symport: H+, xylitol [e]<=>[c]
   H+ [extracellular] + xylitol [extracellular] => H+ [cytoplasm] + xylitol [cytoplasm]
   Genes: KLMA_20830

19856. symport: H+, xylitol [e]<=>[c]
   H+ [cytoplasm] + xylitol [cytoplasm] => H+ [extracellular] + xylitol [extracellular]
   Genes: KLMA_20830

19857. symport: H+, xylitol [e]<=>[c]
   H+ [extracellular] + xylitol [extracellular] => H+ [cytoplasm] + xylitol [cytoplasm]
   Genes: KLMA_30010

19858. symport: H+, xylitol [e]<=>[c]
   H+ [cytoplasm] + xylitol [cytoplasm] => H+ [extracellular] + xylitol [extracellular]
   Genes: KLMA_30010

19859. symport: H+, xylitol [e]<=>[c]
   H+ [extracellular] + xylitol [extracellular] => H+ [cytoplasm] + xylitol [cytoplasm]
   Genes: KLMA_30728

19860. symport: H+, xylitol [e]<=>[c]
   H+ [cytoplasm] + xylitol [cytoplasm] => H+ [extracellular] + xylitol [extracellular]
   Genes: KLMA_30728

19861. symport: H+, xylitol [e]<=>[c]
   H+ [extracellular] + xylitol [extracellular] => H+ [cytoplasm] + xylitol [cytoplasm]
   Genes: KLMA_80005

19862. symport: H+, xylitol [e]<=>[c]
   H+ [cytoplasm] + xylitol [cytoplasm] => H+ [extracellular] + xylitol [extracellular]
   Genes: KLMA_80005

19863. symport: H+, xylitol [e]<=>[c]
   H+ [extracellular] + xylitol [extracellular] => H+ [cytoplasm] + xylitol [cytoplasm]
   Genes: KLMA_20638

19864. symport: H+, xylitol [e]<=>[c]
   H+ [cytoplasm] + xylitol [cytoplasm] => H+ [extracellular] + xylitol [extracellular]
   Genes: KLMA_20638

19865. symport: H+, xylitol [e]<=>[c]
   H+ [extracellular] + xylitol [extracellular] => H+ [cytoplasm] + xylitol [cytoplasm]
   Genes: KLMA_50363

19866. symport: H+, xylitol [e]<=>[c]
   H+ [cytoplasm] + xylitol [cytoplasm] => H+ [extracellular] + xylitol [extracellular]
   Genes: KLMA_50363

19867. symport: H+, xylitol [e]<=>[c]
   H+ [extracellular] + xylitol [extracellular] => H+ [cytoplasm] + xylitol [cytoplasm]
   Genes: KLMA_10545

19868. symport: H+, xylitol [e]<=>[c]
   H+ [cytoplasm] + xylitol [cytoplasm] => H+ [extracellular] + xylitol [extracellular]
   Genes: KLMA_10545

19869. symport: H+, xylitol [e]<=>[c]
   H+ [extracellular] + xylitol [extracellular] => H+ [cytoplasm] + xylitol [cytoplasm]
   Genes: KLMA_50364

19870. symport: H+, xylitol [e]<=>[c]
   H+ [cytoplasm] + xylitol [cytoplasm] => H+ [extracellular] + xylitol [extracellular]
   Genes: KLMA_50364

19871. symport: H+, xylitol [e]<=>[c]
   H+ [extracellular] + xylitol [extracellular] => H+ [cytoplasm] + xylitol [cytoplasm]
   Genes: KLMA_60507

19872. symport: H+, xylitol [e]<=>[c]
   H+ [cytoplasm] + xylitol [cytoplasm] => H+ [extracellular] + xylitol [extracellular]
   Genes: KLMA_60507

19873. symport: H+, xylitol [e]<=>[c]
   H+ [extracellular] + xylitol [extracellular] => H+ [cytoplasm] + xylitol [cytoplasm]
   Genes: KLMA_30607

19874. symport: H+, xylitol [e]<=>[c]
   H+ [cytoplasm] + xylitol [cytoplasm] => H+ [extracellular] + xylitol [extracellular]
   Genes: KLMA_30607

19875. symport: H+, xylitol [e]<=>[c]
   H+ [extracellular] + xylitol [extracellular] => H+ [cytoplasm] + xylitol [cytoplasm]
   Genes: KLMA_60180

19876. symport: H+, xylitol [e]<=>[c]
   H+ [cytoplasm] + xylitol [cytoplasm] => H+ [extracellular] + xylitol [extracellular]
   Genes: KLMA_60180

19877. symport: H+, xylitol [e]<=>[c]
   H+ [extracellular] + xylitol [extracellular] => H+ [cytoplasm] + xylitol [cytoplasm]
   Genes: KLMA_70145

19878. symport: H+, xylitol [e]<=>[c]
   H+ [cytoplasm] + xylitol [cytoplasm] => H+ [extracellular] + xylitol [extracellular]
   Genes: KLMA_70145

19879. symport: H+, xylitol [e]<=>[c]
   H+ [extracellular] + xylitol [extracellular] => H+ [cytoplasm] + xylitol [cytoplasm]
   Genes: KLMA_80101

19880. symport: H+, xylitol [e]<=>[c]
   H+ [cytoplasm] + xylitol [cytoplasm] => H+ [extracellular] + xylitol [extracellular]
   Genes: KLMA_80101

19881. symport: H+, xylitol [e]<=>[c]
   H+ [extracellular] + xylitol [extracellular] => H+ [cytoplasm] + xylitol [cytoplasm]
   Genes: KLMA_10546

19882. symport: H+, xylitol [e]<=>[c]
   H+ [cytoplasm] + xylitol [cytoplasm] => H+ [extracellular] + xylitol [extracellular]
   Genes: KLMA_10546

19883. symport: H+, xylitol [e]<=>[c]
   H+ [extracellular] + xylitol [extracellular] => H+ [cytoplasm] + xylitol [cytoplasm]
   Genes: KLMA_10547

19884. symport: H+, xylitol [e]<=>[c]
   H+ [cytoplasm] + xylitol [cytoplasm] => H+ [extracellular] + xylitol [extracellular]
   Genes: KLMA_10547

19885. symport: H+, xylitol [e]<=>[c]
   H+ [extracellular] + xylitol [extracellular] => H+ [cytoplasm] + xylitol [cytoplasm]
   Genes: KLMA_50032

19886. symport: H+, xylitol [e]<=>[c]
   H+ [cytoplasm] + xylitol [cytoplasm] => H+ [extracellular] + xylitol [extracellular]
   Genes: KLMA_50032

19887. symport: H+, xylitol [e]<=>[c]
   H+ [extracellular] + xylitol [extracellular] => H+ [cytoplasm] + xylitol [cytoplasm]
   Genes: KLMA_80389

19888. symport: H+, xylitol [e]<=>[c]
   H+ [cytoplasm] + xylitol [cytoplasm] => H+ [extracellular] + xylitol [extracellular]
   Genes: KLMA_80389

19889. symport: H+, xylitol [e]<=>[c]
   H+ [extracellular] + xylitol [extracellular] => H+ [cytoplasm] + xylitol [cytoplasm]
   Genes: KLMA_70003

19890. symport: H+, xylitol [e]<=>[c]
   H+ [cytoplasm] + xylitol [cytoplasm] => H+ [extracellular] + xylitol [extracellular]
   Genes: KLMA_70003

19891. symport: H+, xylitol [e]<=>[c]
   H+ [extracellular] + xylitol [extracellular] => H+ [cytoplasm] + xylitol [cytoplasm]
   Genes: KLMA_80273

19892. symport: H+, xylitol [e]<=>[c]
   H+ [cytoplasm] + xylitol [cytoplasm] => H+ [extracellular] + xylitol [extracellular]
   Genes: KLMA_80273

19893. symport: H+, xylitol [e]<=>[c]
   H+ [extracellular] + xylitol [extracellular] => H+ [cytoplasm] + xylitol [cytoplasm]
   Genes: KLMA_50360

19894. symport: H+, xylitol [e]<=>[c]
   H+ [cytoplasm] + xylitol [cytoplasm] => H+ [extracellular] + xylitol [extracellular]
   Genes: KLMA_50360

19895. symport: H+, xylitol [e]<=>[c]
   H+ [extracellular] + xylitol [extracellular] => H+ [cytoplasm] + xylitol [cytoplasm]
   Genes: KLMA_50361

19896. symport: H+, xylitol [e]<=>[c]
   H+ [cytoplasm] + xylitol [cytoplasm] => H+ [extracellular] + xylitol [extracellular]
   Genes: KLMA_50361

19897. symport: putrescine, H+ [e]=>[c]
   H+ [extracellular] + putrescine [extracellular] => H+ [cytoplasm] + putrescine [cytoplasm]
   Genes: KLMA_50040

19898. antiport: H+, putrescine [e]<=>[c]
   putrescine [cytoplasm] + H+ [extracellular] => H+ [cytoplasm] + putrescine [extracellular]
   Genes: KLMA_10789

19899. symport: putrescine, H+ [e]=>[c]
   H+ [extracellular] + putrescine [extracellular] => H+ [cytoplasm] + putrescine [cytoplasm]
   Genes: KLMA_20833

19900. antiport: H+, putrescine [e]<=>[c]
   putrescine [cytoplasm] + H+ [extracellular] => H+ [cytoplasm] + putrescine [extracellular]
   Genes: KLMA_50233

19901. symport: putrescine, H+ [e]=>[c]
   H+ [extracellular] + putrescine [extracellular] => H+ [cytoplasm] + putrescine [cytoplasm]
   Genes: KLMA_50637

19902. antiport: H+, putrescine [e]<=>[c]
   putrescine [cytoplasm] + H+ [extracellular] => H+ [cytoplasm] + putrescine [extracellular]
   Genes: KLMA_40096

19903. symport: putrescine, H+ [e]=>[c]
   H+ [extracellular] + putrescine [extracellular] => H+ [cytoplasm] + putrescine [cytoplasm]
   Genes: KLMA_10106

19904. antiport: H+, putrescine [e]<=>[c]
   putrescine [cytoplasm] + H+ [extracellular] => H+ [cytoplasm] + putrescine [extracellular]
   Genes: KLMA_20544

19905. symport: putrescine, H+ [e]=>[c]
   H+ [extracellular] + putrescine [extracellular] => H+ [cytoplasm] + putrescine [cytoplasm]
   Genes: KLMA_60074

19906. antiport: H+, putrescine [e]<=>[c]
   putrescine [cytoplasm] + H+ [extracellular] => H+ [cytoplasm] + putrescine [extracellular]
   Genes: KLMA_10386

19907. symport: putrescine, H+ [e]=>[c]
   H+ [extracellular] + putrescine [extracellular] => H+ [cytoplasm] + putrescine [cytoplasm]
   Genes: KLMA_10394

19908. symport: putrescine, H+ [e]=>[c]
   H+ [extracellular] + putrescine [extracellular] => H+ [cytoplasm] + putrescine [cytoplasm]
   Genes: KLMA_10071

19909. symport: putrescine, H+ [e]=>[c]
   H+ [extracellular] + putrescine [extracellular] => H+ [cytoplasm] + putrescine [cytoplasm]
   Genes: KLMA_80054

19910. symport: putrescine, H+ [e]=>[c]
   H+ [extracellular] + putrescine [extracellular] => H+ [cytoplasm] + putrescine [cytoplasm]
   Genes: KLMA_30509

19911. symport: putrescine, H+ [e]=>[c]
   H+ [extracellular] + putrescine [extracellular] => H+ [cytoplasm] + putrescine [cytoplasm]
   Genes: KLMA_10107

19912. symport: putrescine, H+ [e]=>[c]
   H+ [extracellular] + putrescine [extracellular] => H+ [cytoplasm] + putrescine [cytoplasm]
   Genes: KLMA_30073

19913. symport: putrescine, H+ [e]=>[c]
   H+ [extracellular] + putrescine [extracellular] => H+ [cytoplasm] + putrescine [cytoplasm]
   Genes: KLMA_70214

19914. symport: putrescine, H+ [e]=>[c]
   H+ [extracellular] + putrescine [extracellular] => H+ [cytoplasm] + putrescine [cytoplasm]
   Genes: KLMA_30017

19915. symport: putrescine, H+ [e]=>[c]
   H+ [extracellular] + putrescine [extracellular] => H+ [cytoplasm] + putrescine [cytoplasm]
   Genes: KLMA_60221

19916. symport: putrescine, H+ [e]=>[c]
   H+ [extracellular] + putrescine [extracellular] => H+ [cytoplasm] + putrescine [cytoplasm]
   Genes: KLMA_50232

19917. symport: putrescine, H+ [e]=>[c]
   H+ [extracellular] + putrescine [extracellular] => H+ [cytoplasm] + putrescine [cytoplasm]
   Genes: KLMA_30352

19918. symport: putrescine, H+ [e]=>[c]
   H+ [extracellular] + putrescine [extracellular] => H+ [cytoplasm] + putrescine [cytoplasm]
   Genes: KLMA_50507

19919. symport: putrescine, H+ [e]=>[c]
   H+ [extracellular] + putrescine [extracellular] => H+ [cytoplasm] + putrescine [cytoplasm]
   Genes: KLMA_10532

19920. symport: putrescine, H+ [e]=>[c]
   H+ [extracellular] + putrescine [extracellular] => H+ [cytoplasm] + putrescine [cytoplasm]
   Genes: KLMA_10386

19921. symport: putrescine, H+ [e]=>[c]
   H+ [extracellular] + putrescine [extracellular] => H+ [cytoplasm] + putrescine [cytoplasm]
   Genes: KLMA_70384

19922. symport: putrescine, H+ [e]=>[c]
   H+ [extracellular] + putrescine [extracellular] => H+ [cytoplasm] + putrescine [cytoplasm]
   Genes: KLMA_80006

19923. symport: putrescine, H+ [e]=>[c]
   H+ [extracellular] + putrescine [extracellular] => H+ [cytoplasm] + putrescine [cytoplasm]
   Genes: KLMA_80007

19924. symport: putrescine, H+ [e]=>[c]
   H+ [extracellular] + putrescine [extracellular] => H+ [cytoplasm] + putrescine [cytoplasm]
   Genes: KLMA_10102

19925. symport: putrescine, H+ [e]=>[c]
   H+ [extracellular] + putrescine [extracellular] => H+ [cytoplasm] + putrescine [cytoplasm]
   Genes: KLMA_70424

19926. symport: putrescine, H+ [e]=>[c]
   H+ [extracellular] + putrescine [extracellular] => H+ [cytoplasm] + putrescine [cytoplasm]
   Genes: KLMA_80233

19927. symport: putrescine, H+ [e]=>[c]
   H+ [extracellular] + putrescine [extracellular] => H+ [cytoplasm] + putrescine [cytoplasm]
   Genes: KLMA_70152

19928. symport: putrescine, H+ [e]=>[c]
   H+ [extracellular] + putrescine [extracellular] => H+ [cytoplasm] + putrescine [cytoplasm]
   Genes: KLMA_80122

19929. symport: putrescine, H+ [e]=>[c]
   H+ [extracellular] + putrescine [extracellular] => H+ [cytoplasm] + putrescine [cytoplasm]
   Genes: KLMA_40123

19930. symport: putrescine, H+ [e]=>[c]
   H+ [extracellular] + putrescine [extracellular] => H+ [cytoplasm] + putrescine [cytoplasm]
   Genes: KLMA_10005

19931. antiport: H+, putrescine [e]<=>[c]
   H+ [cytoplasm] + putrescine [extracellular] => putrescine [cytoplasm] + H+ [extracellular]
   Genes: KLMA_10789

19932. antiport: H+, putrescine [e]<=>[c]
   H+ [cytoplasm] + putrescine [extracellular] => putrescine [cytoplasm] + H+ [extracellular]
   Genes: KLMA_50233

19933. antiport: H+, putrescine [e]<=>[c]
   H+ [cytoplasm] + putrescine [extracellular] => putrescine [cytoplasm] + H+ [extracellular]
   Genes: KLMA_40096

19934. antiport: H+, putrescine [e]<=>[c]
   H+ [cytoplasm] + putrescine [extracellular] => putrescine [cytoplasm] + H+ [extracellular]
   Genes: KLMA_20544

19935. antiport: H+, putrescine [e]<=>[c]
   H+ [cytoplasm] + putrescine [extracellular] => putrescine [cytoplasm] + H+ [extracellular]
   Genes: KLMA_10386

19936. symport: spermidine, H+ [e]=>[c]
   H+ [extracellular] + spermidine [extracellular] => H+ [cytoplasm] + spermidine [cytoplasm]
   Genes: KLMA_50040

19937. antiport: H+, spermidine [e]<=>[c]
   spermidine [cytoplasm] + H+ [extracellular] => H+ [cytoplasm] + spermidine [extracellular]
   Genes: KLMA_10789

19938. symport: spermidine, H+ [e]=>[c]
   H+ [extracellular] + spermidine [extracellular] => H+ [cytoplasm] + spermidine [cytoplasm]
   Genes: KLMA_20833

19939. antiport: H+, spermidine [e]<=>[c]
   spermidine [cytoplasm] + H+ [extracellular] => H+ [cytoplasm] + spermidine [extracellular]
   Genes: KLMA_50233

19940. symport: spermidine, H+ [e]=>[c]
   H+ [extracellular] + spermidine [extracellular] => H+ [cytoplasm] + spermidine [cytoplasm]
   Genes: KLMA_50637

19941. antiport: H+, spermidine [e]<=>[c]
   spermidine [cytoplasm] + H+ [extracellular] => H+ [cytoplasm] + spermidine [extracellular]
   Genes: KLMA_40096

19942. symport: spermidine, H+ [e]=>[c]
   H+ [extracellular] + spermidine [extracellular] => H+ [cytoplasm] + spermidine [cytoplasm]
   Genes: KLMA_10106

19943. antiport: H+, spermidine [e]<=>[c]
   spermidine [cytoplasm] + H+ [extracellular] => H+ [cytoplasm] + spermidine [extracellular]
   Genes: KLMA_20544

19944. symport: spermidine, H+ [e]=>[c]
   H+ [extracellular] + spermidine [extracellular] => H+ [cytoplasm] + spermidine [cytoplasm]
   Genes: KLMA_60074

19945. antiport: H+, spermidine [e]<=>[c]
   spermidine [cytoplasm] + H+ [extracellular] => H+ [cytoplasm] + spermidine [extracellular]
   Genes: KLMA_10386

19946. symport: spermidine, H+ [e]=>[c]
   H+ [extracellular] + spermidine [extracellular] => H+ [cytoplasm] + spermidine [cytoplasm]
   Genes: KLMA_10394

19947. symport: spermidine, H+ [e]=>[c]
   H+ [extracellular] + spermidine [extracellular] => H+ [cytoplasm] + spermidine [cytoplasm]
   Genes: KLMA_10071

19948. symport: spermidine, H+ [e]=>[c]
   H+ [extracellular] + spermidine [extracellular] => H+ [cytoplasm] + spermidine [cytoplasm]
   Genes: KLMA_80054

19949. symport: spermidine, H+ [e]=>[c]
   H+ [extracellular] + spermidine [extracellular] => H+ [cytoplasm] + spermidine [cytoplasm]
   Genes: KLMA_30509

19950. symport: spermidine, H+ [e]=>[c]
   H+ [extracellular] + spermidine [extracellular] => H+ [cytoplasm] + spermidine [cytoplasm]
   Genes: KLMA_10107

19951. symport: spermidine, H+ [e]=>[c]
   H+ [extracellular] + spermidine [extracellular] => H+ [cytoplasm] + spermidine [cytoplasm]
   Genes: KLMA_30073

19952. symport: spermidine, H+ [e]=>[c]
   H+ [extracellular] + spermidine [extracellular] => H+ [cytoplasm] + spermidine [cytoplasm]
   Genes: KLMA_70214

19953. symport: spermidine, H+ [e]=>[c]
   H+ [extracellular] + spermidine [extracellular] => H+ [cytoplasm] + spermidine [cytoplasm]
   Genes: KLMA_30017

19954. symport: spermidine, H+ [e]=>[c]
   H+ [extracellular] + spermidine [extracellular] => H+ [cytoplasm] + spermidine [cytoplasm]
   Genes: KLMA_60221

19955. symport: spermidine, H+ [e]=>[c]
   H+ [extracellular] + spermidine [extracellular] => H+ [cytoplasm] + spermidine [cytoplasm]
   Genes: KLMA_50232

19956. symport: spermidine, H+ [e]=>[c]
   H+ [extracellular] + spermidine [extracellular] => H+ [cytoplasm] + spermidine [cytoplasm]
   Genes: KLMA_30352

19957. symport: spermidine, H+ [e]=>[c]
   H+ [extracellular] + spermidine [extracellular] => H+ [cytoplasm] + spermidine [cytoplasm]
   Genes: KLMA_50507

19958. symport: spermidine, H+ [e]=>[c]
   H+ [extracellular] + spermidine [extracellular] => H+ [cytoplasm] + spermidine [cytoplasm]
   Genes: KLMA_10532

19959. symport: spermidine, H+ [e]=>[c]
   H+ [extracellular] + spermidine [extracellular] => H+ [cytoplasm] + spermidine [cytoplasm]
   Genes: KLMA_10386

19960. symport: spermidine, H+ [e]=>[c]
   H+ [extracellular] + spermidine [extracellular] => H+ [cytoplasm] + spermidine [cytoplasm]
   Genes: KLMA_70384

Subsystem: Transport